Sphingolipid metabolism in Capnocytophaga cynodegmi
Subsystem of 28189.7 (emmamglass/PATHGENN), a genome-scale metabolic model of Capnocytophaga cynodegmi. It holds 5 reactions and 13 genes.
The model file names no subsystems; reactions are grouped by the subsystem or pathway that their identifiers have in BiGG, VMH, KEGG or MetaCyc, so a group may be only a fragment of its pathway.
The model names genes by KEGG entries, such as ccyn:CGC48_03475. These are probably homologs, not this organism's own genes.

1. R06099 (rxn15402_c), EC 3.2.1.23
   LacCer + H2O <=> alpha-D-Galactose + Glucocerebroside  (cytosol)
   Genes: ccyn:CGC48_03475 or ccyn:CGC48_03530 or alus:STSP2_02529 or ccyn:CGC48_04805 or ccyn:CGC48_05915

2. D-Glucosyl-N-acylsphingosine glucohydrolase (rxn15218_c), EC 3.2.1.45
   H2O + Glucocerebroside <=> Ceramide + ALPHA-D-GLUCOSE  (cytosol)
   Genes: ccyn:CGC48_06540

3. Sulfatide sulfohydrolase (rxn06798_c), EC 3.1.6.1, 3.1.6.8
   Sulfatide + H2O <=> Sulfate + H+ + Cerebroside  (cytosol)
   Genes: psl:Psta_3724 or btho:Btheta7330_04967 or spib:G8759_28460

4. Acylneuraminyl hydrolase (rxn15443_c), EC 3.2.1.18
   Cerebroside + 5-acetamido-3,5-dideoxy-D-glycero-beta-D-galacto-non-2-ulopyranosonate <=> GM4 + H2O  (cytosol)
   Genes: tpyo:X956_00875 or grw:FTO74_06220 or ccyn:CGC48_07785

5. Digalactosylceramide galactohydrolase (rxn33707_c), EC 3.2.1.22
   Digalactosylceramide + H2O <=> beta D-Galactose + Cerebroside  (cytosol)
   Genes: ccyn:CGC48_04780